One subsystem of Bacillus_sp._bc15 (ranjanpornl/smetana_tests), a genome-scale metabolic model of Bacillus sp. bc15: 3 reactions and 1 gene.
The model file names no subsystems; reactions are grouped by the subsystem or pathway that their identifiers have in BiGG, VMH, KEGG or MetaCyc, so a group may be only a fragment of its pathway.

1. Glutamate dehydrogenase  NAD, EC 1.4.1.2, 1.4.1.3, 1.4.1.4
   L-Glutamate + H2O + NAD+ <=> 2-Oxoglutarate + H+ + NADH + Ammonium  (cytosol)
   Genes: BUA87_RS10135
   Rhea 15133, 15134; KEGG R00243; MetaNetX MNXR100085

2. Glutamate dehydrogenase (NADP), EC 1.4.1.13, 1.4.1.3, 1.4.1.4
   L-Glutamate + H2O + NADP+ <=> 2-Oxoglutarate + H+ + NADPH + Ammonium  (cytosol)
   Rhea 11612, 11613; KEGG R00248; MetaNetX MNXR100086

3. UDP N acetylglucosamine diphosphorylase, EC 2.7.7.23
   N-Acetyl-D-glucosamine 1-phosphate + H+ + UTP <=> Diphosphate + UDP-N-acetyl-D-galactosamine  (cytosol)
   MetaNetX MNXR105047

Subsystem: Glutamate metabolism